One subsystem of Lactobacillus panis DSM 6035 (Tjmoutinho/Lactobacillus), a genome-scale metabolic model of Limosilactobacillus panis DSM 6035: 10 reactions and 17 genes.
The model file names no subsystems; reactions are grouped by the subsystem or pathway that their identifiers have in BiGG, VMH, KEGG or MetaCyc, so a group may be only a fragment of its pathway.

1. ATP:D-ribulose 5-phosphotransferase, EC 2.7.1.16, 2.7.1.47
   ATP + D-Ribulose <-> ADP + H+ + D-Ribulose5-phosphate  (cytosol)
   Genes: 1423782_._4_._peg_._327 or 1423782_._4_._peg_._1131

2. D-xylose aldose-ketose-isomerase, EC 5.3.1.5
   Xylose <-> D-Lyxulose  (cytosol)
   Genes: 1423782_._4_._peg_._972 or (1423782_._4_._peg_._1461 or 1423782_._4_._peg_._33)

3. ATP:D-xylulose 5-phosphotransferase, EC 2.7.1.17
   ATP + D-Lyxulose <-> ADP + H+ + D-Xylulose5-phosphate  (cytosol)
   Genes: 1423782_._4_._peg_._971

4. L-ribulose-5-phosphate 4-epimerase, EC 5.1.3.4
   L-ribulose-5-phosphate <-> D-Xylulose5-phosphate  (cytosol)
   Genes: 1423782_._4_._peg_._326

5. UTP:alpha-D-glucose-1-phosphate uridylyltransferase, EC 2.7.7.9
   UTP + Glucose-1-phosphate <-> PPi + UDP-glucose  (cytosol)
   Genes: 1423782_._4_._peg_._1372

6. L-Arabitol:NADP+ 1-oxidoreductase, EC 1.1.1.21
   NADP + L-Lyxitol <-> NADPH + H+ + L-Arabinose  (cytosol)
   Genes: 1423782_._4_._peg_._1867 or 1423782_._4_._peg_._1956 or 1423782_._4_._peg_._320 or 1423782_._4_._peg_._78

7. L-Arabinose aldose-ketose-isomerase, EC 5.3.1.4
   L-Arabinose <-> L-Ribulose  (cytosol)
   Genes: 1423782_._4_._peg_._323 or 1423782_._4_._peg_._1835

8. ATP:L-ribulose 5-phosphotransferase, EC 2.7.1.16
   ATP + L-Ribulose <-> ADP + H+ + L-ribulose-5-phosphate  (cytosol)
   Genes: 1423782_._4_._peg_._327

9. L-ribulose-5-phosphate 3-epimerase, EC 5.-.-.-, 5.1.3.1, 5.1.3.22
   L-ribulose-5-phosphate <-> L-Xylulose 5-phosphate  (cytosol)
   Genes: 1423782_._4_._peg_._1754 or 1423782_._4_._peg_._81

10. L-xylulose 1-phosphate glycolaldehyde-lyase (glycerone-phosphate-forming), EC 4.1.2.19
   L-Xylulose 1-phosphate <-> Glycerone-phosphate + Glycolaldehyde  (cytosol)
   Genes: 1423782_._4_._peg_._937

Subsystem: Pentose and glucuronate interconversions